One subsystem of SRR9219960.asm1 (Gibbons-Lab/2021_microbiome_course_data), a genome-scale metabolic model of an organism or community that the file does not name: 4 reactions and 8 genes.
The model file names no subsystems; reactions are grouped by the subsystem or pathway that their identifiers have in BiGG, VMH, KEGG or MetaCyc, so a group may be only a fragment of its pathway.

reaction | equation | compartment | EC | gene rule | PMID
Fatty acid biosynthesis (n-C14:1) | Dodecanoyl-ACP (n-C12:0ACP) + 2 H+ + Malonyl-[acyl-carrier protein] + NADPH => Acyl carrier protein + CO2 + H2O + NADP+ + Cis-tetradec-7-enoyl-[acyl-carrier protein] (n-C14:1) | cytosol | - | (k141_125_40 and k141_125_42 and k141_183_33) or (k141_125_40 and k141_125_42 and k141_125_43 and k141_183_33) | -
B-ketoacyl synthetase (octadecanoate) | Acetyl-CoA + 23 H+ + 8 Malonyl CoA + 16 NADPH => 8 CO2 + 9 CoA + 7 H2O + 16 NADP+ + Octadecanoate (n-C18:0) | cytosol | 2.3.1.41 | (k141_125_42 and k141_125_43 and k141_125_44 and k141_125_46 and k141_98_97) or (k141_125_40 and k141_125_42 and k141_125_43 and k141_125_44 and k141_125_46 and k141_1_10) | -
B-ketoacyl synthetase (n-C18:1) | Acetyl-CoA + 22 H+ + 8 Malonyl CoA + 15 NADPH => 8 CO2 + 9 CoA + 7 H2O + 15 NADP+ + Octadecenoate (n-C18:1) | cytosol | - | (k141_125_42 and k141_125_43 and k141_125_44 and k141_125_46 and k141_98_97) or (k141_125_40 and k141_125_42 and k141_125_43 and k141_125_44 and k141_125_46 and k141_1_10) | -
B-ketoacyl synthetase (n-C16:1) | Acetyl-CoA + 19 H+ + 7 Malonyl CoA + 13 NADPH => 7 CO2 + 8 CoA + 6 H2O + Hexadecenoate (n-C16:1) + 13 NADP+ | cytosol | - | (k141_125_42 and k141_125_43 and k141_125_44 and k141_125_46 and k141_98_97) or (k141_125_40 and k141_125_42 and k141_125_43 and k141_125_44 and k141_125_46 and k141_1_10) | -

Genes: k141_125_40, k141_125_42, k141_183_33, k141_125_43, k141_125_44, k141_125_46, k141_98_97, k141_1_10

Subsystem: Fatty acid synthesis